Ubiquinone and other terpenoid-quinone biosynthesis in an organism or community that the file does not name
Subsystem of Ochrobactrum_SEED_model (davidarturolr/BCOM4102), a genome-scale metabolic model of an organism or community that the file does not name. It holds 13 reactions and 10 genes.
The model file names no subsystems; reactions are grouped by the subsystem or pathway that their identifiers have in BiGG, VMH, KEGG or MetaCyc, so a group may be only a fragment of its pathway.

1. L-Tyrosine:2-oxoglutarate aminotransferase, EC 2.6.1.1, 2.6.1.5, 2.6.1.57
   2-Oxoglutarate + L-Tyrosine ⇌ L-Glutamate + p-hydroxyphenylpyruvate  (cytosol_0)
   Genes: (fig|6666666.757262.peg.271 or fig|6666666.757262.peg.1252 or fig|6666666.757262.peg.647 or fig|6666666.757262.peg.1905 or fig|6666666.757262.peg.1693) or ((fig|6666666.757262.peg.61 or fig|6666666.757262.peg.981) and (fig|6666666.757262.peg.61 or fig|6666666.757262.peg.981))

2. 4 2 carboxyphenyl 4 oxobutanoyl CoA dehydratase cyclizing, EC 4.1.3.36
   H+ + Succinylbenzoyl-CoA → H2O + 1,4-Dihydroxy-2-naphthoyl-CoA  (cytosol_0)
   Genes: fig|6666666.757262.peg.364

3. S adenosyl L methionine 3 all trans octaprenylbenzene 1 2 diol 2 O methyltransferase, EC 2.1.1.222
   S-Adenosyl-L-methionine + 2-Octaprenyl-6-hydroxyphenol ⇌ S-Adenosyl-homocysteine + H+ + 2-Octaprenyl-6-methoxyphenol  (cytosol_0)
   Genes: fig|6666666.757262.peg.12

4. 3-demethylubiquinone-9 3-o-methyltransferase, EC 2.1.1.64
   S-Adenosyl-L-methionine + 2-Octaprenyl-3-methyl-5-hydroxy-6-methoxy-1,4-benzoquinone ⇌ S-Adenosyl-homocysteine + H+ + Ubiquinone-8  (cytosol_0)
   Genes: fig|6666666.757262.peg.12

5. rxn03397_c0, EC 2.1.1.201
   2-Octaprenyl-6-methoxy-1,4-benzoquinone + S-Adenosyl-L-methionine → 2-Octaprenyl-3-methyl-6-methoxy-1,4-benzoquinone + H+ + S-Adenosyl-homocysteine  (cytosol_0)
   Genes: unknown gene

6. 2 Octaprenyl 3 methyl 6 methoxy 1 4 benzoquinone NADPH2 oxygen oxidoreductase, EC 1.14.13.-
   NADPH + O2 + 2-Octaprenyl-3-methyl-6-methoxy-1,4-benzoquinone + H+ → H2O + NADP + 2-Octaprenyl-3-methyl-5-hydroxy-6-methoxy-1,4-benzoquinone  (cytosol_0)
   Genes: unknown gene

7. O-Succinylbenzoate:CoA ligase (AMP-forming), EC 6.2.1.26
   Succinylbenzoyl-CoA + H+ + AMP + PPi → CoA + Succinylbenzoate + ATP  (cytosol_0)
   Genes: unknown gene

8. 1R 6R 6 hydroxy 2 succinylcyclohexa 2 4 diene 1 carboxylate hydrolyase 2 succinylbenzoate forming, EC 4.2.1.113
   H2O + Succinylbenzoate → SHCHC  (cytosol_0)
   Genes: unknown gene

9. Chorismate hydroxymutase, EC 5.4.4.2, 5.4.99.6
   Isochorismate → Chorismate  (cytosol_0)
   Genes: unknown gene

10. chorismate pyruvate-lyase (4-hydroxybenzoate-forming), EC 4.1.3.40
   Chorismate → Pyruvate + 4-Hydroxybenzoate  (cytosol_0)
   Genes: unknown gene

11. solanesyl-diphosphate:4-hydroxybenzoate nonaprenyltransferase, EC 2.5.1.39
   4-Hydroxybenzoate + Solanesyl diphosphate ⇌ PPi + H+ + Nonaprenyl-4-hydroxybenzoate  (cytosol_0)
   Genes: fig|6666666.757262.peg.766

12. all trans octaprenyl diphosphate 4 hydroxybenzoate 3 octaprenyltransferase, EC 2.5.1.-, 2.5.1.39
   4-Hydroxybenzoate + Farnesylfarnesylgeraniol → PPi + H+ + 3-Octaprenyl-4-hydroxybenzoate  (cytosol_0)
   Genes: fig|6666666.757262.peg.766

13. 3 octaprenyl 4 hydroxybenzoate carboxy lyase, EC 4.1.1.-
   H+ + 3-Octaprenyl-4-hydroxybenzoate → 2-Octaprenylphenol + CO2  (cytosol_0)
   Genes: unknown gene